Pseudomonas_mandelii (AuReMe/HoloInteract): NAD de novo biosynthesis I (from aspartate)
Organism: Pseudomonas mandelii
6 reactions and 5 genes.

- L-aspartate + dioxygen → H+ + 2-iminosuccinate + hydrogen peroxide in the cytosol. L-aspartate oxidase, encoded by K3369_RS07990.
- 2-iminosuccinate + glycerone phosphate → quinolinate + 2 H2O + phosphate in the cytosol. quinolinate synthase NadA, encoded by K3369_RS24470.
- 5-phospho-α-D-ribose 1-diphosphate + quinolinate + 2 H+ → β-nicotinate D-ribonucleotide + diphosphate + CO2 in the cytosol. carboxylating nicotinate-nucleotide diphosphorylase, encoded by K3369_RS04945.
- β-nicotinate D-ribonucleotide + ATP + H+ → nicotinate adenine dinucleotide + diphosphate in the cytosol. nicotinate-nucleotide adenylyltransferase, encoded by K3369_RS27655.
- ATP + nicotinate adenine dinucleotide + L-glutamine + H2O → H+ + L-glutamate + AMP + diphosphate + NAD+ in the cytosol. NAD+ synthase (glutamine-hydrolyzing), encoded by K3369_RS03680.
- ammonium + ATP + nicotinate adenine dinucleotide → H+ + AMP + diphosphate + NAD+ in the cytosol. ammonia-dependent NAD(+) synthetase, encoded by K3369_RS03680.

Genes: K3369_RS07990, K3369_RS03680, K3369_RS27655, K3369_RS24470, K3369_RS04945